One subsystem of filtered-Reactions.tbl (DriesClose/Validation-PaRMMoSaHN), a genome-scale metabolic model of an organism or community that the file does not name: 4 reactions and 6 genes.

- L-Serine -> Pyruvate + NH3 in the cytosol. L-serine ammonia-lyase (EC 4.3.1.19, 4.2.1.16), encoded by MAHDIM_04865 and MAHDIM_04870.
- Phosphate + Propionyl-CoA <-> CoA + Propionyl phosphate in the cytosol. propanoyl-CoA:phosphate propanoyltransferase (EC 2.3.1.222), encoded by MAHDIM_09350.
- L-Threonine -> NH3 + 2-Oxobutyrate in the cytosol. L-threonine ammonia-lyase (2-oxobutanoate-forming) (EC 4.3.1.19, 4.2.1.16), encoded by MAHDIM_06910.
- H+ + ATP + Isobutyrate <-> ADP + 2-Methylpropionyl phosphate in the cytosol. ATP:branched-chain-fatty-acid 1-phosphotransferase (EC 2.7.2.7, 2.7.2.1, 2.7.2.15, 2.7.2.14), encoded by MAHDIM_11590 or MAHDIM_11595.

Genes: MAHDIM_04865, MAHDIM_04870, MAHDIM_09350, MAHDIM_06910, MAHDIM_11590, MAHDIM_11595

Subsystem: L-threonine degradation I